One subsystem of iECUMN_1333 (pascalaldo/bigg_models_data), a genome-scale metabolic model of an organism or community that the file does not name: 12 reactions and 13 genes.
The model file names no subsystems; reactions are grouped by the subsystem or pathway that their identifiers have in BiGG, VMH, KEGG or MetaCyc, so a group may be only a fragment of its pathway.

- D-Glucose 6-phosphate + NADP+ <-> 6-phospho-D-glucono-1,5-lactone + H+ + NADPH in the cytosol. glucose 6-phosphate dehydrogenase (EC 1.1.1.363, 1.1.1.49), encoded by ECUMN_2149.
- 6-phospho-D-glucono-1,5-lactone + H2O -> 6-Phospho-D-gluconate + H+ in the cytosol. 6-phosphogluconolactonase (EC 3.1.1.31), encoded by ECUMN_0852.
- 6-Phospho-D-gluconate -> 2-Dehydro-3-deoxy-D-gluconate 6-phosphate + H2O in the cytosol. 6-phosphogluconate dehydratase (EC 4.2.1.12), encoded by ECUMN_2148.
- 2-Dehydro-3-deoxy-D-gluconate 6-phosphate -> Glyceraldehyde 3-phosphate + Pyruvate in the cytosol. 2-dehydro-3-deoxy-phosphogluconate aldolase (EC 4.1.2.14, 4.1.2.55), encoded by ECUMN_2147.
- Glyceraldehyde 3-phosphate + Sedoheptulose 7-phosphate <-> D-Erythrose 4-phosphate + D-Fructose 6-phosphate in the cytosol. transaldolase (EC 2.2.1.2), encoded by ECUMN_2776 or ECUMN_0009.
- Sedoheptulose 1,7-bisphosphate <-> Dihydroxyacetone phosphate + D-Erythrose 4-phosphate in the cytosol. Sedoheptulose 1,7-bisphosphate D-glyceraldehyde-3-phosphate-lyase (EC 4.1.2, 4.1.2.13), encoded by ECUMN_3270.
- D-Erythrose 4-phosphate + D-Xylulose 5-phosphate <-> D-Fructose 6-phosphate + Glyceraldehyde 3-phosphate in the cytosol. transketolase (EC 2.2.1.1), encoded by ECUMN_2777.
- alpha-D-Ribose 5-phosphate + D-Xylulose 5-phosphate <-> Glyceraldehyde 3-phosphate + Sedoheptulose 7-phosphate in the cytosol. transketolase (EC 2.2.1.1), encoded by ECUMN_2777.
- ATP + Sedoheptulose 7-phosphate -> ADP + H+ + Sedoheptulose 1,7-bisphosphate in the cytosol. phosphofructokinase (s7p) (EC 2.7.1, 2.7.1.11), encoded by ECUMN_4444.
- 6-Phospho-D-gluconate + NADP+ -> CO2 + NADPH + D-Ribulose 5-phosphate in the cytosol. phosphogluconate dehydrogenase (EC 1.1.1.351, 1.1.1.44), encoded by ECUMN_2371.
- D-Ribulose 5-phosphate <-> D-Xylulose 5-phosphate in the cytosol. ribulose 5-phosphate 3-epimerase (EC 5.1.3.1), encoded by ECUMN_4900 or ECUMN_3844.
- alpha-D-Ribose 5-phosphate <-> D-Ribulose 5-phosphate in the cytosol. ribose-5-phosphate isomerase (EC 5.3.1.6), encoded by ECUMN_3255.

Genes: ECUMN_2147, ECUMN_2148, ECUMN_3270, ECUMN_2149, ECUMN_2371, ECUMN_4444, ECUMN_0852, ECUMN_4900, ECUMN_3844, ECUMN_3255, ECUMN_2776, ECUMN_0009, ECUMN_2777

Subsystem: Pentose phosphate pathway